Path2Models BMID000000142055: Folate biosynthesis
Organism: Pseudomonas denitrificans ATCC 13867
26 reactions and 21 genes.
The model assigns no subsystems; reactions are grouped by the KEGG pathway of their KEGG reaction, so a group may be only a fragment of its pathway. Arrows are two-way because the pipeline did not curate directions.

1. dihydrofolate:NAD+ oxidoreductase, EC 1.5.1.3
   H(+) + NADH(2-) + folate <-> dihydrofolate(2-) + NAD(+)  (intracellular)
   Genes: H681_23400

2. 5,6,7,8-tetrahydrofolate:NAD+ oxidoreductase, EC 1.5.1.3
   H(+) + NADH(2-) + dihydrofolate(2-) <-> (6S)-5,6,7,8-tetrahydrofolate + NAD(+)  (intracellular)
   Genes: H681_19955 or H681_23400

3. 5,6,7,8-tetrahydrofolate:NAD+ oxidoreductase, EC 1.5.1.3
   2 H(+) + 2 NADH(2-) + folate <-> (6S)-5,6,7,8-tetrahydrofolate + 2 NAD(+)  (intracellular)
   Genes: H681_23400

4. 5,6,7,8-tetrahydrofolate:NADP+ oxidoreductase, EC 1.5.1.3
   H(+) + dihydrofolate(2-) + NADPH <-> NADP(+) + (6S)-5,6,7,8-tetrahydrofolate  (intracellular)
   Genes: H681_19955 or H681_23400

5. dihydrofolate:NADP+ oxidoreductase, EC 1.5.1.3
   H(+) + NADPH + folate <-> dihydrofolate(2-) + NADP(+)  (intracellular)
   Genes: H681_23400

6. 7,8-dihydropteroate:L-glutamate ligase (ADP-forming), EC 6.3.2.12, 6.3.2.17
   H(+) + dihydrofolate(2-) + ADP + phosphate <-> ATP + L-glutamate + 7,8-dihydropteroate  (intracellular)
   Genes: H681_16665

7. 2-amino-4-hydroxy-6-hydroxymethyl-7,8-dihydropteridine-diphosphate:4-aminobenzoate 2-amino-4-hydroxydihydropteridine-6-methenyltransferase, EC 2.5.1.15
   2-Amino-4-hydroxy-6-hydroxymethyl-7,8-dihydropteridine diphosphate + 4-aminobenzoate <-> diphosphate(3-) + 7,8-dihydropteroate  (intracellular)
   Genes: H681_21090

8. 2-amino-4-hydroxy-6-hydroxymethyl-7,8-dihydropteridine:4-aminobenzoate 2-amino-4-hydroxydihydropteridine-6-methenyltransferase, EC 2.5.1.15
   H2O + 7,8-dihydropteroate <-> 4-aminobenzoate + 2-amino-6-(hydroxymethyl)-7,8-dihydropteridin-4-ol  (intracellular)
   Genes: H681_21090

9. ATP:2-amino-4-hydroxy-6-hydroxymethyl-7,8-dihydropteridine 6'-pyrophosphotransferase, EC 2.7.6.3
   H(+) + 2-Amino-4-hydroxy-6-hydroxymethyl-7,8-dihydropteridine diphosphate + AMP <-> ATP + 2-amino-6-(hydroxymethyl)-7,8-dihydropteridin-4-ol  (intracellular)
   Genes: H681_02445 or H681_20970

10. 2-amino-4-hydroxy-6-(D-erythro-1,2,3-trihydroxypropyl)-7,8-dihydropteridine glycolaldehyde-lyase, EC 4.1.2.25
   7,8-dihydroneopterin <-> glycolaldehyde + 2-amino-6-(hydroxymethyl)-7,8-dihydropteridin-4-ol  (intracellular)
   Genes: H681_02440

11. 4-amino-4-deoxychorismate pyruvate-lyase, EC 4.1.3.38
   H(+) + pyruvate + 4-aminobenzoate <-> 4-amino-4-deoxychorismate(1-)  (intracellular)
   Genes: H681_16030

12. chorismate:L-glutamine aminotransferase, EC 2.6.1.85
   chorismate(2-) + L-glutamine zwitterion <-> 4-amino-4-deoxychorismate(1-) + L-glutamate  (intracellular)
   Genes: H681_10560

13. Tetrahydrofolyl-[Glu](n):L-glutamate gamma-ligase (ADP-forming), EC 6.3.2.17
   Tetrahydrofolyl-[Glu](n) + ATP + L-glutamate <-> Tetrahydrofolyl-[Glu](n) + ADP + phosphate  (intracellular)
   Genes: H681_16665

14. Tetrahydrofolate:L-glutamate gamma-ligase (ADP-forming), EC 6.3.2.17
   ATP + (6S)-5,6,7,8-tetrahydrofolate + L-glutamate <-> a tetrahydrofolate-glutamate + ADP + phosphate  (intracellular)
   Genes: H681_16665

15. GTP 8,9-lyase (cyclic pyranopterin monophosphate-forming), EC 4.1.99.18
   H2O + GTP <-> diphosphate(3-) + cyclic pyranopterin monophosphate hydrate  (intracellular)
   Genes: H681_09520 or H681_15990 or H681_19295 or H681_19390

16. R09395
   cyclic pyranopterin monophosphate hydrate + 2 a sulfur acceptor <-> Molybdopterin  (intracellular)
   Genes: H681_19380 or H681_19385

17. 5,6,7,8-tetrahydrofolate:NADP+ oxidoreductase, EC 1.5.1.3
   2 H(+) + 2 NADPH + folate <-> 2 NADP(+) + (6S)-5,6,7,8-tetrahydrofolate  (intracellular)
   Genes: H681_23400

18. 7-aminomethyl-7-carbaguanine:NADP+ oxidoreductase, EC 1.7.1.13
   3 H(+) + 7-cyano-7-deazaguanine + 2 NADPH <-> 7-ammoniomethyl-7-deazaguanine + 2 NADP(+)  (intracellular)
   Genes: H681_15485

19. GTP 8,9-hydrolase, EC 3.5.4.16
   H(+) + H2O + GTP <-> Formamidopyrimidine nucleoside triphosphate  (intracellular)
   Genes: H681_10270 or H681_19960

20. formamidopyrimidine nucleoside triphosphate amidohydrolase, EC 3.5.4.16
   H2O + Formamidopyrimidine nucleoside triphosphate <-> 2 H(+) + formate + triaminopyrimidine triphosphate  (intracellular)
   Genes: H681_10270 or H681_19960

21. 2,5-Diaminopyrimidine nucleoside triphosphate mutase, EC 3.5.4.16
   H(+) + triaminopyrimidine triphosphate <-> 2,5-Diamino-6-(5'-triphosphoryl-3',4'-trihydroxy-2'-oxopentyl)- amino-4-oxopyrimidine  (intracellular)
   Genes: H681_10270 or H681_19960

22. 2-Amino-4-hydroxy-6-(erythro-1,2,3-trihydroxypropyl) dihydropteridine triphosphate hydrolase, EC 3.5.4.16
   H(+) + H2O + 7,8-dihydroneopterin 3'-triphosphate(4-) <-> 2,5-Diamino-6-(5'-triphosphoryl-3',4'-trihydroxy-2'-oxopentyl)- amino-4-oxopyrimidine  (intracellular)
   Genes: H681_10270 or H681_19960

23. 7-carboxy-7-carbaguanine:ammonia ligase (ADP-forming), EC 6.3.4.20
   H(+) + H2O + 7-cyano-7-deazaguanine + ADP + phosphate <-> NH4(+) + ATP + 7-carboxy-7-deazaguanine  (intracellular)
   Genes: H681_17760

24. 6-carboxy-5,6,7,8-tetrahydropterin ammonia-lyase, EC 4.3.99.3
   H(+) + 6-carboxy-5,6,7,8-tetrahydropterin <-> NH4(+) + 7-carboxy-7-deazaguanine  (intracellular)
   Genes: H681_17765

25. 2-amino-4-hydroxy-6-(erythro-1,2,3-trihydroxypropyl) dihydropteridine triphosphate lyase, EC 4.2.3.12
   H(+) + triphosphate(4-) + 6-pyruvoyl-5,6,7,8-tetrahydropterin <-> H(+) + 7,8-dihydroneopterin 3'-triphosphate(4-)  (intracellular)
   Genes: H681_13875

26. 7,8-dihydroneopterin 3'-triphosphate acetaldehyde-lyase (6-carboxy-5,6,7,8-tetrahydropterin and triphosphate-forming), EC 4.1.2.50
   H(+) + H2O + 7,8-dihydroneopterin 3'-triphosphate(4-) <-> 2 H(+) + 6-carboxy-5,6,7,8-tetrahydropterin + triphosphate(4-) + acetaldehyde  (intracellular)
   Genes: H681_13875

Genes: H681_19955, H681_23400, H681_10560, H681_16030, H681_16665, H681_21090, H681_02445, H681_20970, H681_02440, H681_10270, H681_19960, H681_13875, H681_09520, H681_15990, H681_19295, H681_19390, H681_19380, H681_19385, H681_17765, H681_17760, H681_15485